# Cardiolipin Biosynthesis CL(20:4(5Z,8Z,11Z,14Z)/18:2(9Z,12Z)/20:4(5Z,8Z,11Z,14Z)/22:5(4Z,7Z,10Z,13Z,16Z)) (SMP0079878, PW080894)

Organism: Bos taurus
Category: Metabolic

## Description
Cardiolipin (CL) is an important component of the inner mitochondrial membrane where it constitutes about 20% of the total lipid composition. It is essential for the optimal function of numerous enzymes that are involved in mitochondrial energy metabolism. (Wikipedia) Cardiolipin biosynthesis occurs mainly in the mitochondria, but there also exists an alternative synthesis route for CDP-diacylglycerol that takes place in the endoplasmic reticulum. This second route may supplement this pathway. All membrane-localized enzymes are coloured dark green in the image. First, dihydroxyacetone phosphate (or glycerone phosphate) from glycolysis is used by the cytosolic enzyme glycerol-3-phosphate dehydrogenase [NAD(+)] to synthesize sn-glycerol 3-phosphate. Second, the mitochondrial outer membrane enzyme glycerol-3-phosphate acyltransferase esterifies an acyl-group to the sn-1 position of sn-glycerol 3-phosphate to form 1-acyl-sn-glycerol 3-phosphate (lysophosphatidic acid or LPA). Third, the enzyme 1-acyl-sn-glycerol-3-phosphate acyltransferase converts LPA into phosphatidic acid (PA or 1,2-diacyl-sn-glycerol 3-phosphate) by esterifying an acyl-group to the sn-2 position of the glycerol backbone. PA is then transferred to the inner mitochondrial membrane to continue cardiolipin synthesis. Fourth, magnesium-dependent phosphatidate cytidylyltransferase catalyzes the conversion of PA into CDP-diacylglycerol. Fifth, CDP-diacylglycerol--glycerol-3-phosphate 3-phosphatidyltransferase synthesizes phosphatidylglycerophosphate (PGP). Sixth, phosphatidylglycerophosphatase and protein-tyrosine phosphatase dephosphorylates PGP to form phosphatidylglycerol (PG). Last, cardiolipin synthase catalyzes the synthesis of cardiolipin by transferring a phosphatidyl group from a second CDP-diacylglycerol to PG. It requires a divalent metal cation cofactor.

## Steps
1. NADH + Dihydroxyacetone phosphate + Hydrogen Ion => NAD + Glycerol 3-phosphate; catalysed by Glycerol-3-phosphate dehydrogenase [NAD(+)], cytoplasmic (GPD1)
2. Arachidonyl-CoA + Glycerol 3-phosphate => Coenzyme A + LPA(20:4(5Z,8Z,11Z,14Z)/0:0); catalysed by Dihydroxyacetone phosphate acyltransferase (GNPAT)
3. Linoleoyl-CoA + LPA(20:4(5Z,8Z,11Z,14Z)/0:0) => PA(20:4(5Z,8Z,11Z,14Z)/18:2(9Z,12Z)) + Coenzyme A; catalysed by 1-acyl-sn-glycerol-3-phosphate acyltransferase delta (AGPAT4)
4. Transport: PA(20:4(5Z,8Z,11Z,14Z)/18:2(9Z,12Z)) [Mitochondrial Outer Membrane] => PA(20:4(5Z,8Z,11Z,14Z)/18:2(9Z,12Z)) [Mitochondrial Inner Membrane]
5. PA(20:4(5Z,8Z,11Z,14Z)/18:2(9Z,12Z)) + Cytidine triphosphate => CDP-DG(20:4(5Z,8Z,11Z,14Z)/18:2(9Z,12Z)) + Pyrophosphate; catalysed by Phosphatidate cytidylyltransferase 2 (CDS2); EC 2.7.7.41
6. CDP-DG(20:4(5Z,8Z,11Z,14Z)/18:2(9Z,12Z)) + Glycerol 3-phosphate => Cytidine monophosphate + PGP(20:4(5Z,8Z,11Z,14Z)/18:2(9Z,12Z)); catalysed by CDP-diacylglycerol--glycerol-3-phosphate 3-phosphatidyltransferase, mitochondrial (PGS1); EC 2.7.8.5
7. Water + PGP(20:4(5Z,8Z,11Z,14Z)/18:2(9Z,12Z)) => PG(20:4(5Z,8Z,11Z,14Z)/18:2(9Z,12Z)) + Phosphate; catalysed by Protein tyrosine phosphatase, mitochondrial 1 (PTPMT1)
8. PG(20:4(5Z,8Z,11Z,14Z)/18:2(9Z,12Z)) + CDP-DG(20:4(5Z,8Z,11Z,14Z)/22:5(4Z,7Z,10Z,13Z,16Z)) => Cytidine monophosphate + CL(20:4(5Z,8Z,11Z,14Z)/18:2(9Z,12Z)/20:4(5Z,8Z,11Z,14Z)/22:5(4Z,7Z,10Z,13Z,16Z)); catalysed by CRLS1 protein (CRLS1)

## Linked pathways
Glycolysis via Dihydroxyacetone phosphate

## Proteins
Glycerol-3-phosphate dehydrogenase [NAD(+)], cytoplasmic (GPD1, Q5EA88); Phosphatidate cytidylyltransferase 2 (CDS2, A0JNC1); Dihydroxyacetone phosphate acyltransferase (GNPAT, A4IF87); CDP-diacylglycerol--glycerol-3-phosphate 3-phosphatidyltransferase, mitochondrial (PGS1, Q2KJ28); CRLS1 protein (CRLS1, A5PJS7); Protein tyrosine phosphatase, mitochondrial 1 (PTPMT1, Q2NKZ7); 1-acyl-sn-glycerol-3-phosphate acyltransferase delta (AGPAT4, Q5E9R2)

## Metabolites
Arachidonyl-CoA; CDP-DG(20:4(5Z,8Z,11Z,14Z)/18:2(9Z,12Z)); CDP-DG(20:4(5Z,8Z,11Z,14Z)/22:5(4Z,7Z,10Z,13Z,16Z)); CL(20:4(5Z,8Z,11Z,14Z)/18:2(9Z,12Z)/20:4(5Z,8Z,11Z,14Z)/22:5(4Z,7Z,10Z,13Z,16Z)); Coenzyme A; Cytidine monophosphate; Cytidine triphosphate; Dihydroxyacetone phosphate; Glycerol 3-phosphate; Hydrogen Ion; LPA(20:4(5Z,8Z,11Z,14Z)/0:0); Linoleoyl-CoA; NAD; NADH; PA(20:4(5Z,8Z,11Z,14Z)/18:2(9Z,12Z)); PG(20:4(5Z,8Z,11Z,14Z)/18:2(9Z,12Z)); PGP(20:4(5Z,8Z,11Z,14Z)/18:2(9Z,12Z)); Phosphate; Pyrophosphate; Water